Fatty acid elongation in Butyrivibrio sp. CAG:318
Subsystem of 1262761.0 (lanl/friendlyNets), a genome-scale metabolic model of Butyrivibrio sp. CAG:318. It holds 6 reactions and 1 gene.
The model file names no subsystems; reactions are grouped by the subsystem or pathway that their identifiers have in BiGG, VMH, KEGG or MetaCyc, so a group may be only a fragment of its pathway.

1. Hexanoyl-CoA:acetyl-CoA C-acyltransferase (rxn03248_c0), EC 2.3.1.16
   Hexanoyl-CoA + Acetyl-CoA <=> 3-Oxooctanoyl-CoA + CoA  (cytosol)
   Genes: CDC39611.1

2. Octanoyl-CoA:acetyl-CoA C-acyltransferase (rxn02680_c0), EC 2.3.1.16
   Octanoyl-CoA + Acetyl-CoA <=> 3-Oxodecanoyl-CoA + CoA  (cytosol)
   Genes: CDC39611.1 or CDC39611.1

3. myristoyl-CoA:acetylCoA C-myristoyltransferase (rxn02804_c0), EC 2.3.1.155, 2.3.1.16
   Myristoyl-CoA + Acetyl-CoA <=> 3-Oxopalmitoyl-CoA + CoA  (cytosol)
   Genes: CDC39611.1

4. Decanoyl-CoA:acetyl-CoA C-acyltransferase (rxn03243_c0), EC 2.3.1.16
   Decanoyl-CoA + Acetyl-CoA <=> 3-Oxododecanoyl-CoA + CoA  (cytosol)
   Genes: CDC39611.1 or CDC39611.1

5. butanoyl-CoA:acetyl-CoA C-butanoyltransferase (rxn00874_c0), EC 2.3.1.16, 2.3.1.9
   Butyryl-CoA + Acetyl-CoA <=> 3-Oxohexanoyl-CoA + CoA  (cytosol)
   Genes: CDC39611.1 or CDC39611.1

6. Lauroyl-CoA:acetyl-CoA C-acyltransferase (rxn06510_c0), EC 2.3.1.16
   Lauroyl-CoA + Acetyl-CoA <=> 3-Oxotetradecanoyl-CoA + CoA  (cytosol)
   Genes: CDC39611.1 or CDC39611.1